phaeogem Ectocarpus sp2 MALE: UDP-N-acetyl-D-glucosamine biosynthesis II
Organism: Ectocarpus
5 reactions and 20 genes.

- D-glucopyranose + ATP → D-glucopyranose 6-phosphate + ADP + H+ in the cytosol. ATP:D-glucose 6-phosphotransferase, encoded by (Ecto_sp2_M_contig4908_11258_1) or (Ecto_sp2_M_contig2671_7387_1) or (Ecto_sp2_M_contig932_16252_1) or (Ecto_sp2_M_contig1446_3087_1) or (Ecto_sp2_M_contig8246_15231_1) or (Ecto_sp2_M_contig6449_13345_1) or (Ecto_sp2_M_contig2671_7387_1 and Ecto_sp2_M_contig4908_11258_1).
- α-D-glucose 6-phosphate ⇌ β-D-fructofuranose 6-phosphate in the cytosol. beta-D-Glucose 6-phosphate ketol-isomerase, encoded by (Ecto_sp2_M_contig8525_15536_1) or (Ecto_sp2_M_contig5460_12044_1).
- β-D-fructofuranose 6-phosphate + L-glutamine ⇌ D-glucosamine 6-phosphate + L-glutamate in the cytosol. D-fructose-6-phosphate amidotransferase, encoded by (Ecto_sp2_M_contig13884_2735_1) or (Ecto_sp2_M_contig6536_13459_1) or (Ecto_sp2_M_contig13460_2466_1 and Ecto_sp2_M_contig6536_13459_1) or (Ecto_sp2_M_contig13460_2466_1).
- N-acetyl-D-glucosamine 6-phosphate ⇌ N-acetyl-α-D-glucosamine 1-phosphate in the cytosol. N-Acetyl-D-glucosamine 1-phosphate 1,6-phosphomutase, encoded by (Ecto_sp2_M_contig6407_13285_1) or (Ecto_sp2_M_contig5573_12204_1) or (Ecto_sp2_M_contig4942_11308_1) or (Ecto_sp2_M_contig6407_13285_1 and Ecto_sp2_M_contig4669_10893_1) or (Ecto_sp2_M_contig6594_13526_1) or (Ecto_sp2_M_contig6407_13285_1 and Ecto_sp2_M_contig6594_13526_1 and Ecto_sp2_M_contig4669_10893_1).
- UTP + N-acetyl-α-D-glucosamine 1-phosphate + H+ → UDP-N-acetyl-α-D-glucosamine + diphosphate in the cytosol. UTP:N-acetyl-alpha-D-glucosamine-1-phosphate uridylyltransferase, encoded by (Ecto_sp2_M_contig10481_385_1) or (Ecto_sp2_M_contig11295_1003_1) or (Ecto_sp2_M_contig1288_2108_1) or (Ecto_sp2_M_contig755_14570_1).